Alternate Carbon Metabolism in Escherichia coli (genome 562.30373) (part 1 of 2)
Subsystem of BiGGr 562_30373, a genome-scale metabolic model of Escherichia coli (genome 562.30373). It holds 208 reactions and 196 genes.
The model file names no subsystems; reactions are grouped by the subsystem or pathway that their identifiers have in BiGG, VMH, KEGG or MetaCyc, so a group may be only a fragment of its pathway.

1. phosphopentomutase (PPM), EC 5.4.2, 5.4.2.2, 5.4.2.7
   alpha-D-ribose 1-phosphate(2-) <-> D-ribofuranose 5-phosphate(2-)  (cytosol)
   Genes: APNONMDG_03602
   Rhea 18793

2. ribose 5-phosphate phosphatase (R5PP)
   H2O + D-ribofuranose 5-phosphate(2-) -> phosphate + D-ribofuranose  (cytosol)
   Genes: APNONMDG_02750 or APNONMDG_01014 or APNONMDG_02962 or APNONMDG_01355 or APNONMDG_00006
   Rhea 29471

3. ribokinase (RBK), EC 2.7.1.15
   ATP(4-) + D-ribofuranose -> ADP(3-) + hydron + D-ribofuranose 5-phosphate(2-)  (cytosol)
   Genes: APNONMDG_04183
   Rhea 13697

4. Propionate kinase (PPAKr), EC 2.7.2.15
   ADP(3-) + propanoyl phosphate(2-) <-> ATP(4-) + propionate  (cytosol)
   Genes: APNONMDG_00596
   Rhea 23148

5. xylulokinase (XYLK), EC 2.7.1.17
   ATP(4-) + D-xylulose -> ADP(3-) + hydron + D-xylulose 5-phosphate(2-)  (cytosol)
   Genes: APNONMDG_03519 or APNONMDG_00135
   Rhea 10964

6. galactokinase (GALKr), EC 2.7.1.6
   ATP(4-) + alpha-D-galactose <-> ADP(3-) + alpha-D-galactose 1-phosphate(2-) + hydron  (cytosol)
   Genes: APNONMDG_02877
   Rhea 13553

7. UDPglucose--hexose-1-phosphate uridylyltransferase (UGLT), EC 2.7.7.12
   alpha-D-galactose 1-phosphate(2-) + UDP-alpha-D-glucose(2-) <-> D-glucopyranose 1-phosphate(2-) + UDP-alpha-D-galactose(2-)  (cytosol)
   Genes: APNONMDG_02876

8. phosphoglucomutase (PGMT), EC 5.4.2.2, 5.4.2.5, 5.4.2.8
   D-glucopyranose 1-phosphate(2-) <-> D-glucopyranose 6-phosphate(2-)  (cytosol)
   Genes: APNONMDG_01014 or APNONMDG_02949 or APNONMDG_02281

9. alpha,alpha-trehalose-phosphate synthase (UDP-forming) (TRE6PS), EC 2.4.1.15
   D-glucopyranose 6-phosphate(2-) + UDP-alpha-D-glucose(2-) -> hydron + alpha,alpha-trehalose 6-phosphate(2-) + UDP(3-)  (cytosol)
   Genes: APNONMDG_01729
   Rhea 18889

10. Cinnamate dioxygenase (CINNDO), EC 1.14.12.19
   trans-cinnamate + hydron + NADH(2-) + dioxygen -> (E)-3-[(5S,6R)-5,6-dihydroxycyclohexa-1,3-dienyl]acrylate + NAD(1-)  (cytosol)
   Genes: APNONMDG_01126 and APNONMDG_01130 and APNONMDG_01128 and APNONMDG_01129
   Rhea 25058

11. 2,3-dihydroxycinnamate dehydrogenase (DHCIND), EC 1.3.1.87
   (E)-3-[(5S,6R)-5,6-dihydroxycyclohexa-1,3-dienyl]acrylate + NAD(1-) -> trans-caffeate + hydron + NADH(2-)  (cytosol)
   Genes: APNONMDG_01127

12. 2,3-dihydroxycinnamate 1,2-dioxygenase (DHCINDO), EC 1.13.11.16
   trans-caffeate + dioxygen -> hydron + 2-hydroxy-6-oxonona-2,4,7-trienedioate  (cytosol)
   Genes: APNONMDG_03263

13. lacaldehyde reductase (S-propane-1,2-diol forming) (LCARS), EC 1.1.1.77
   hydron + (S)-lactaldehyde + NADH(2-) <-> (S)-propane-1,2-diol + NAD(1-)  (cytosol)
   Genes: APNONMDG_00900
   Rhea 15933

14. aldehyde dehydrogenase (butanal, NAD) (ALDD4)
   butanal + H2O + NAD(1-) -> butyrate + 2 hydron + NADH(2-)  (cytosol)
   Rhea 69088

15. Acetyl-CoA:butyrate-CoA transferase (BUTCT), EC 2.8.3.8
   acetyl-CoA(4-) + butyrate -> acetate + butyryl-CoA(4-)  (cytosol)
   Genes: APNONMDG_01423 and APNONMDG_01424
   Rhea 30071

16. alcohol dehydrogenase (glycerol) (ALCD19), EC 1.1.1.21, 1.1.1.72
   D-glyceraldehyde + hydron + NADH(2-) <-> glycerol + NAD(1-)  (cytosol)
   Genes: APNONMDG_02121 or APNONMDG_02363
   Rhea 30027

17. glycerol kinase (GLYK), EC 2.7.1.30
   ATP(4-) + glycerol -> ADP(3-) + sn-glycerol 3-phosphate(2-) + hydron  (cytosol)
   Genes: APNONMDG_04015
   Rhea 21644

18. glycerol-3-phosphatase (G3PT), EC 3.1.3.2, 3.1.3.21
   sn-glycerol 3-phosphate(2-) + H2O -> glycerol + phosphate  (cytosol)
   Genes: APNONMDG_02750 or APNONMDG_02962
   Rhea 66372

19. Glycerol dehydrogenase (GLYCDx), EC 1.1.1.6
   glycerol + NAD(1-) -> dihydroxyacetone + hydron + NADH(2-)  (cytosol)
   Genes: APNONMDG_03996
   Rhea 13769

20. Dihydroxyacetone phosphotransferase (DHAPT), EC 2.7.1.121
   dihydroxyacetone + phosphonatoenolpyruvate -> glycerone phosphate(2-) + pyruvate  (cytosol)
   Genes: APNONMDG_02407 and APNONMDG_02409 and APNONMDG_01246 and APNONMDG_01247 and APNONMDG_02408
   Rhea 18381

21. Rhamnulose-1-phosphate aldolase (RMPA), EC 4.1.2.19
   L-rhamnulose 1-phosphate(2-) <-> glycerone phosphate(2-) + (S)-lactaldehyde  (cytosol)
   Genes: APNONMDG_04038
   Rhea 19689

22. Tagatose-bisphosphate aldolase (TGBPA), EC 4.1.2.40
   D-tagatofuranose 1,6-bisphosphate(4-) <-> glycerone phosphate(2-) + glyceraldehyde 3-phosphate(2-)  (cytosol)
   Genes: (APNONMDG_00582 and APNONMDG_00575) or (APNONMDG_01552 and APNONMDG_01551)

23. glycerol-3-phosphate dehydrogenase (NADP) (G3PD2), EC 1.1.1.94
   sn-glycerol 3-phosphate(2-) + NADP(3-) <-> glycerone phosphate(2-) + hydron + NADPH(4-)  (cytosol)
   Genes: APNONMDG_00103
   Rhea 11096

24. L-fuculose 1-phosphate aldolase (FCLPA), EC 4.1.2.17
   L-fuculose 1-phosphate(2-) <-> glycerone phosphate(2-) + (S)-lactaldehyde  (cytosol)
   Genes: APNONMDG_00964 or APNONMDG_00899
   Rhea 12933

25. alkaline phosphatase (ALKP), EC 3.1.3, 3.1.3.1, 3.1.3.2
   glycerone phosphate(2-) + H2O -> dihydroxyacetone + phosphate  (cytosol)
   Genes: APNONMDG_01014
   Rhea 51728

26. lactaldehyde dehydrogenase (LCADi), EC 1.2.1.22
   H2O + (S)-lactaldehyde + NAD(1-) -> 2 hydron + (S)-lactate + NADH(2-)  (cytosol)
   Genes: APNONMDG_02187
   Rhea 14277

27. sorbitol-6-phosphate dehydrogenase (SBTPD), EC 1.1.1.140
   NAD(1-) + D-glucitol 6-phosphate(2-) <-> beta-D-fructofuranose 6-phosphate(2-) + hydron + NADH(2-)  (cytosol)
   Genes: APNONMDG_00998
   Rhea 19837

28. mannose-6-phosphate isomerase (MAN6PI), EC 5.3.1.8
   alpha-D-mannose 6-phosphate(2-) <-> beta-D-fructofuranose 6-phosphate(2-)  (cytosol)
   Genes: APNONMDG_02021

29. mannitol-1-phosphate 5-dehydrogenase (M1PD), EC 1.1.1.17
   D-mannitol 1-phosphate(2-) + NAD(1-) <-> beta-D-fructofuranose 6-phosphate(2-) + hydron + NADH(2-)  (cytosol)
   Genes: APNONMDG_00112
   Rhea 19661

30. D-fructose 6-phosphate phosphatase (F6PP)
   beta-D-fructofuranose 6-phosphate(2-) + H2O -> beta-D-fructofuranose + phosphate  (cytosol)
   Genes: APNONMDG_02750 or APNONMDG_00006 or APNONMDG_01014 or APNONMDG_01355 or APNONMDG_04114

31. xylose isomerase (XYLI2), EC 5.3.1.5
   D-glucopyranose <-> beta-D-fructofuranose  (cytosol)
   Genes: APNONMDG_00134

32. hexokinase (D-fructose:ATP) (HEX7), EC 2.7.1.1, 2.7.1.4
   ATP(4-) + beta-D-fructofuranose -> ADP(3-) + beta-D-fructofuranose 6-phosphate(2-) + hydron  (cytosol)
   Genes: APNONMDG_03220

33. Allulose 6-phosphate epimerase (ALLULPE), EC 5.1.3, 5.1.3.-
   D-psicose 6-phosphate(2-) <-> beta-D-fructofuranose 6-phosphate(2-)  (cytosol)
   Genes: GAP

34. Galactitol-1-phosphate dehydrogenase (GLTPD), EC 1.1.1.251, 1.1.1.
   galactitol 1-phosphate(2-) + NAD(1-) <-> hydron + NADH(2-) + D-tagatopyranose 1-phosphate(2-)  (cytosol)
   Genes: APNONMDG_01556

35. Mannonate oxidoreductase (MANAO), EC 1.1.1.57
   D-mannonate + NAD(1-) <-> D-fructofuranuronate + hydron + NADH(2-)  (cytosol)
   Genes: APNONMDG_02056

36. glucuronate isomerase (D-glucuronate) (GUI1), EC 5.3.1.12
   D-glucopyranuronate <-> D-fructofuranuronate  (cytosol)
   Genes: APNONMDG_00617
   Rhea 13049

37. tagaturonate reductase (TAGURr), EC 1.1.1.58
   D-altronate + NAD(1-) <-> hydron + NADH(2-) + D-tagaturonate  (cytosol)
   Genes: APNONMDG_02078
   Rhea 17813

38. 2-dehydro-L-gulonate reductase (NADH) (2DGULRx)
   2-dehydro-L-idonate + hydron + NADH(2-) -> L-idonate + NAD(1-)  (cytosol)
   Genes: APNONMDG_00148
   Rhea 27818

39. L-idonate 5-dehydrogenase (IDOND), EC 1.1.1.264, 1.1.1.366
   5-dehydro-D-gluconate + hydron + NADH(2-) <-> L-idonate + NAD(1-)  (cytosol)
   Genes: APNONMDG_03672
   Rhea 21172

40. 2,3-dihydroxyphenylpropionate dehydrogenase (DHPPD), EC 1.3.1.87
   3-(cis-5,6-dihydroxycyclohexa-1,3-dienyl)propanoate + NAD(1-) -> 3-(2,3-dihydroxyphenyl)propanoate + hydron + NADH(2-)  (cytosol)
   Genes: APNONMDG_01127
   Rhea 25062

41. 2,3-dihydroxypheylpropionate 1,2-dioxygenase (HPPPNDO), EC 1.13.11.16
   3-(2,3-dihydroxyphenyl)propanoate + dioxygen -> hydron + 2-hydroxy-6-oxonona-2,4-dienedioate  (cytosol)
   Genes: APNONMDG_03263

42. 2,5-diketo-D-gluconate reductase (NADPH) (DKGLCNR2y), EC 1.1.1, 1.1.1.215
   2,5-didehydro-D-gluconate + hydron + NADPH(4-) -> 5-dehydro-D-gluconate + NADP(3-)  (cytosol)
   Genes: APNONMDG_00148
   Rhea 27634

43. L-indonate 5-dehydrogenase (NADP) (IDOND2), EC 1.1.1.264
   5-dehydro-D-gluconate + hydron + NADPH(4-) -> L-idonate + NADP(3-)  (cytosol)
   Genes: APNONMDG_03672
   Rhea 21176

44. aldehyde dehydrogenase (acetaldehyde, NADP) (ALDD2y), EC 1.2.1.-, 1.2.1.4, 1.2.1.5
   acetaldehyde + H2O + NADP(3-) -> acetate + 2 hydron + NADPH(4-)  (cytosol)
   Genes: APNONMDG_00694 or APNONMDG_00700 or APNONMDG_03120 or APNONMDG_03670
   Rhea 25298

45. 2-dehydro-L-gulonate reductase (NADPH) (2DGULRy)
   2-dehydro-L-idonate + hydron + NADPH(4-) -> L-idonate + NADP(3-)  (cytosol)
   Genes: APNONMDG_00148
   Rhea 29839

46. gamma-glutamyl-gamma aminobutyric acid dehydrogenase (GGGABADr), EC 1.2.1.-
   gamma-glutamyl-gamma-aminobutyraldehyde + H2O + NADP(3-) <-> 4-(L-gamma-glutamylamino)butanoate + 2 hydron + NADPH(4-)  (cytosol)
   Genes: APNONMDG_02299
   Rhea 28410

47. gamma-glutamyl-gamma-aminobutyric acid hydrolase (GGGABAH), EC 3.5.1.94
   4-(L-gamma-glutamylamino)butanoate + H2O -> gamma-aminobutyric acid + L-glutamate(1-)  (cytosol)
   Genes: APNONMDG_02301
   Rhea 19737

48. gamma glutamyl putrescine synthase (GGPTRCS), EC 6.3.1.11
   ATP(4-) + L-glutamate(1-) + 1,4-butanediammonium -> ADP(3-) + gamma-L-glutamylputrescinium(1+) + hydron + phosphate  (cytosol)
   Genes: APNONMDG_02302
   Rhea 13633

49. gamma glutamyl putrescine oxidase (GGPTRCO)
   gamma-L-glutamylputrescinium(1+) + H2O + dioxygen -> gamma-glutamyl-gamma-aminobutyraldehyde + hydrogen peroxide + ammonium  (cytosol)
   Genes: APNONMDG_02298
   Rhea 28414

50. Hydroxypyruvate reductase (NADPH) (HPYRRy), EC 1.1.1, 1.1.1.79, 1.1.1.81
   hydron + 3-hydroxypyruvate + NADPH(4-) -> D-glycerate + NADP(3-)  (cytosol)
   Genes: APNONMDG_02547 or APNONMDG_00148
   Rhea 18657

51. aldehyde dehydrogenase (propanal, NADP) (ALDD3y)
   H2O + NADP(3-) + propanal -> 2 hydron + NADPH(4-) + propionate  (cytosol)
   Genes: APNONMDG_03670 or APNONMDG_00694
   Rhea 27918

52. 3-keto-L-gulonate 6-phosphate decarboxylase (KG6PDC), EC 4.1.1.85
   3-dehydro-L-gulonate 6-phosphate + hydron -> CO2 + L-xylulose 5-phosphate(2-)  (cytosol)
   Genes: APNONMDG_03745
   Rhea 14353

53. L-xylulose 5-phosphate 3-epimerase (X5PL3E), EC 5.-.-.-, 5.1.3.22
   L-xylulose 5-phosphate(2-) -> L-ribulose 5-phosphate(2-)  (cytosol)
   Genes: APNONMDG_03744
   Rhea 18497

54. L-ribulose-phosphate 4-epimerase (RBP4E), EC 5.1.3.4
   L-ribulose 5-phosphate(2-) <-> D-xylulose 5-phosphate(2-)  (cytosol)
   Genes: APNONMDG_03521 or APNONMDG_03743
   Rhea 22368

55. 2,3 dioxo-L-gulonate reductase (DOGULNR), EC 1.1.1.130
   2,3-diketogulonate + hydron + NADH(2-) -> 3-dehydro-L-gulonate + NAD(1-)  (cytosol)
   Genes: APNONMDG_00124
   Rhea 21924

56. 3-keto-L-gulonate kinase (3KGK), EC 2.7.1.53
   3-dehydro-L-gulonate + ATP(4-) -> 3-dehydro-L-gulonate 6-phosphate + ADP(3-) + hydron  (cytosol)
   Genes: GAP
   Rhea 28222

57. 2,5-diketo-D-gluconate reductase (DKGLCNR1)
   2,5-didehydro-D-gluconate + hydron + NADPH(4-) -> 2-dehydro-L-idonate + NADP(3-)  (cytosol)
   Genes: APNONMDG_00693 or APNONMDG_03375
   Rhea 35111

58. 2-Dehydro-L-gulonate reductase to gluconate (NADH) (2DGULRGx)
   2-dehydro-L-idonate + hydron + NADH(2-) -> D-gluconate + NAD(1-)  (cytosol)
   Genes: APNONMDG_00148

59. 5-keto-D-gluconate 5-reductase (5DKGR)
   D-gluconate + NAD(1-) <-> 5-dehydro-D-gluconate + hydron + NADH(2-)  (cytosol)
   Genes: APNONMDG_00858 or APNONMDG_03673
   Rhea 23940

60. 5-dehydro-D-gluconate reductase (5DGLCNR), EC 1.1.1, 1.1.1.69
   5-dehydro-D-gluconate + hydron + NADPH(4-) -> D-gluconate + NADP(3-)  (cytosol)
   Genes: APNONMDG_03673
   Rhea 23936

61. oxepin-CoA hydrolase/ 3-oxo-5,6-dehydrosuberyl-CoA semialdehyde dehydrogenase (NADP+) (OXCOAHDH)
   2-oxepin-2(3H)-ylideneacetyl-CoA(4-) + 2 H2O + NADP(3-) -> 3-oxo-5,6-dehydrosuberyl-CoA(5-) + 2 hydron + NADPH(4-)  (cytosol)
   Genes: APNONMDG_02208
   Rhea 34875

62. 3-oxo-5,6-dehydrosuberyl-CoA thiolase (OXDHCOAT), EC 2.3.1.223
   3-oxo-5,6-dehydrosuberyl-CoA(5-) + coenzyme A(4-) -> 2,3-didehydroadipoyl-CoA(5-) + acetyl-CoA(4-)  (cytosol)
   Genes: APNONMDG_02198 and APNONMDG_02201
   Rhea 34799

63. 2,3-dehydroadipyl-CoA hydratase (DHACOAH), EC 4.2.1.17
   2,3-didehydroadipoyl-CoA(5-) + H2O <-> (3S)-hydroxyadipyl-CoA(5-)  (cytosol)
   Genes: APNONMDG_02202

64. 3-hydroxyadipyl-CoA dehydrogenase (NAD+) (HADPCOADH3), EC 1.1.1.157, 1.1.1.35
   (3S)-hydroxyadipyl-CoA(5-) + NAD(1-) <-> hydron + NADH(2-) + 3-oxoadipyl-CoA(5-)  (cytosol)
   Genes: APNONMDG_02200
   Rhea 34851

65. 3-(3-hydroxy-phenyl)propionate hydroxylase (3HPPPNH), EC 1.14.13.127
   3-(3-hydroxyphenyl)propanoate + hydron + NADH(2-) + dioxygen -> 3-(2,3-dihydroxyphenyl)propanoate + H2O + NAD(1-)  (cytosol)
   Genes: APNONMDG_03264
   Rhea 24785

66. malate decarboxylating oxidoreductase (decarboxylating) (MALDDH), EC 1.1.1.83
   (R)-malate(2-) + NAD(1-) -> CO2 + NADH(2-) + pyruvate  (cytosol)
   Genes: APNONMDG_01826
   Rhea 18365

67. Hydroxypyruvate reductase (NADH) (HPYRRx), EC 1.1.1.26, 1.1.1.29, 1.1.1.81
   hydron + 3-hydroxypyruvate + NADH(2-) -> D-glycerate + NAD(1-)  (cytosol)
   Genes: APNONMDG_02547 or APNONMDG_00148
   Rhea 17905

68. L-galactonate oxidoreductase (GALCTLO), EC 1.1.1.
   L-galactonate + NAD(1-) -> hydron + NADH(2-) + D-tagaturonate  (cytosol)
   Genes: APNONMDG_03627
   Rhea 30183

69. Phenylpropanoate Dioxygenase (PPPNDO), EC 1.14.12.19
   hydron + NADH(2-) + dioxygen + 3-phenylpropionate -> 3-(cis-5,6-dihydroxycyclohexa-1,3-dienyl)propanoate + NAD(1-)  (cytosol)
   Genes: APNONMDG_01126 and APNONMDG_01130 and APNONMDG_01128 and APNONMDG_01129
   Rhea 20357

70. aldehyde dehydrogenase (phenylacetaldehyde, NAD) (ALDD19xr), EC 1.2.1.39, 1.2.1.5
   H2O + NAD(1-) + phenylacetaldehyde <-> 2 hydron + NADH(2-) + phenylacetate  (cytosol)
   Genes: APNONMDG_02210
   Rhea 21392

71. 3-hydroxycinnamate hydroxylase (3HCINNMH), EC 1.14.13.127
   trans-3-coumarate + hydron + NADH(2-) + dioxygen -> trans-caffeate + H2O + NAD(1-)  (cytosol)
   Genes: APNONMDG_03264

72. 7-?-hydroxysteroid dehydrogenase (CHOLID)
   Cholate c + NAD(1-) -> 3alpha,12alpha-dihydroxy-7-oxo-5beta-cholanate + hydron + NADH(2-)  (cytosol)
   Genes: APNONMDG_02013
   Rhea 19409

73. Methylmalonyl-CoA decarboxylase (MMCD), EC 4.1.1.41, 4.1.1.9
   hydron + (S)-methylmalonyl-CoA(5-) -> CO2 + propionyl-CoA(4-)  (cytosol)
   Genes: APNONMDG_00768
   Rhea 61340

74. Propanoyl-CoA: succinate CoA-transferase (PPCSCT), EC 2.8.3.1
   propionyl-CoA(4-) + succinate(2-) -> propionate + succinyl-CoA(5-)  (cytosol)
   Genes: APNONMDG_00767
   Rhea 28010

75. acetate-CoA ligase (ADP-forming) (ACCOAL), EC 6.2.1.13
   ATP(4-) + coenzyme A(4-) + propionate -> ADP(3-) + phosphate + propionyl-CoA(4-)  (cytosol)
   Genes: APNONMDG_03871 or APNONMDG_03276
   Rhea 29843

76. Phosphate acetyltransferase (PTA2), EC 2.3.1.222, 2.3.1.8
   phosphate + propionyl-CoA(4-) -> coenzyme A(4-) + propanoyl phosphate(2-)  (cytosol)
   Genes: APNONMDG_01351
   Rhea 28046

77. phenylacetate-CoA ligase (PACCOAL), EC 6.2.1.30
   ATP(4-) + coenzyme A(4-) + phenylacetate -> adenosine 5'-monophosphate(2-) + phenylacetyl-CoA(4-) + diphosphate(3-)  (cytosol)
   Genes: APNONMDG_02197
   Rhea 20956

78. phenylacetyl-CoA thioesterase (PACOAT)
   H2O + phenylacetyl-CoA(4-) -> coenzyme A(4-) + hydron + phenylacetate  (cytosol)
   Genes: APNONMDG_02199
   Rhea 70427

79. maltose O-acetyltransferase (MALTATr), EC 2.3.1.79
   acetyl-CoA(4-) + maltose <-> 1-O-acetylmaltose + coenzyme A(4-)  (cytosol)
   Genes: APNONMDG_03156
   Rhea 10456

80. D-glucose O-acetyltransferase (GLCATr), EC 2.3.1.79
   acetyl-CoA(4-) + D-glucopyranose <-> 6-O-acetyl-beta-D-glucose + coenzyme A(4-)  (cytosol)
   Genes: APNONMDG_03156

81. 2-Oxobutanoate formate lyase (OBTFL), EC 2.3.1, 2.3.1.54
   2-oxobutanoate + coenzyme A(4-) -> formate + propionyl-CoA(4-)  (cytosol)
   Genes: (APNONMDG_02667 and APNONMDG_02666 and APNONMDG_01088) or (APNONMDG_02667 and APNONMDG_02666) or (APNONMDG_02667 and APNONMDG_00597)
   Rhea 28054

82. Formyl-CoA Transferase (FORCT), EC 2.8.3.16
   formyl-CoA(4-) + oxalate(2-) <-> formate + oxalyl-CoA(5-)  (cytosol)
   Genes: APNONMDG_01288
   Rhea 16545

83. Oxalyl-CoA decarboxylase (OXCDC), EC 4.1.1.8
   hydron + oxalyl-CoA(5-) -> CO2 + formyl-CoA(4-)  (cytosol)
   Genes: APNONMDG_01289
   Rhea 19333

84. 2-methylcitrate synthase (MCITS), EC 2.3.3.5
   H2O + oxaloacetate(2-) + propionyl-CoA(4-) -> 2-methylcitrate(3-) + coenzyme A(4-) + hydron  (cytosol)
   Genes: APNONMDG_03278
   Rhea 57492

85. 2-methylcitrate dehydratase (MCITD), EC 4.2.1.79
   2-methylcitrate(3-) -> (Z)-but-2-ene-1,2,3-tricarboxylate + H2O  (cytosol)
   Genes: APNONMDG_03277
   Rhea 57496

86. 2-methylisocitrate dehydratase (MICITDr), EC 4.2.1.99
   (Z)-but-2-ene-1,2,3-tricarboxylate + H2O <-> (2S,3R)-3-hydroxybutane-1,2,3-tricarboxylate  (cytosol)
   Genes: APNONMDG_03467
   Rhea 17941

87. methylisocitrate lyase (MCITL2), EC 4.1.3.30
   (2S,3R)-3-hydroxybutane-1,2,3-tricarboxylate <-> pyruvate + succinate(2-)  (cytosol)
   Genes: APNONMDG_03280
   Rhea 16809

88. 2-dehydro-3-deoxy-6-phosphogalactonate aldolase (DDPGALA), EC 4.1.2.21, 4.1.2.55
   6-phosphonato-2-dehydro-3-deoxy-D-galactate(3-) <-> glyceraldehyde 3-phosphate(2-) + pyruvate  (cytosol)
   Genes: APNONMDG_00010

89. Glyceraldehyde-3-phosphate phosphatase (GAPP)
   glyceraldehyde 3-phosphate(2-) + H2O -> D-glyceraldehyde + phosphate  (cytosol)
   Genes: APNONMDG_01896

90. 2-keto-3-deoxy-L-rhamnonate aldolase (LKDRA)
   2-dehydro-3-deoxy-L-rhamnonate <-> (S)-lactaldehyde + pyruvate  (cytosol)
   Genes: APNONMDG_01400
   Rhea 25784

91. lacaldehyde reductase (S-propane-1,2-diol forming) (LCARSyi)
   hydron + (S)-lactaldehyde + NADPH(4-) -> (S)-propane-1,2-diol + NADP(3-)  (cytosol)
   Genes: GAP

92. 1,3-propanediol dehydrogenase (13PPDH2)
   3-hydroxypropanal + hydron + NADPH(4-) <-> propane-1,3-diol + NADP(3-)  (cytosol)
   Genes: APNONMDG_00694
   Rhea 35599

93. acrylyl-CoA reductase (PCNO), EC 1.3.1.-, 1.3.1.84
   NADP(3-) + propionyl-CoA(4-) <-> hydron + NADPH(4-) + acryloyl-CoA(4-)  (cytosol)
   Genes: APNONMDG_00457
   Rhea 26454

94. 2,5-diketo-D-gluconate reductase (NADH) (DKGLCNR2x)
   2,5-didehydro-D-gluconate + hydron + NADH(2-) -> 5-dehydro-D-gluconate + NAD(1-)  (cytosol)
   Genes: APNONMDG_00148
   Rhea 30103

95. 3-Hydroxypropanal Dehydrogenase (3HPADHi)
   3-hydroxypropanal + H2O + NAD(1-) -> 3-hydroxypropionate + 2 hydron + NADH(2-)  (cytosol)
   Genes: APNONMDG_02299
   Rhea 59432

96. 2-Dehydro-L-gulonate reductase to gluconate (NADPH) (2DGULRGy)
   2-dehydro-L-idonate + hydron + NADPH(4-) -> D-gluconate + NADP(3-)  (cytosol)
   Genes: APNONMDG_00148

97. NADPH-dependent curcumin reductase (CURR)
   curcumin + hydron + NADPH(4-) -> dihydrocurcumin + NADP(3-)  (cytosol)
   Genes: APNONMDG_02150
   Rhea 34819

98. NADPH-dependent dihydrocurcumin reductase (DHCURR)
   dihydrocurcumin + hydron + NADPH(4-) -> NADP(3-) + tetrahydrocurcumin  (cytosol)
   Genes: APNONMDG_02150
   Rhea 34811

99. 3-sulfolactaldehyde reductase (3SLAR)
   hydron + NADH(2-) + 3-sulfolactaldehyde(1-) -> 3-sulfopropanediol(1-) + NAD(1-)  (cytosol)
   Genes: APNONMDG_04058

100. ureidoglycolate dehydrogenase (URDGLYCD), EC 1.1.1.154, 1.1.1.350
   NAD(1-) + (-)-ureidoglycolate -> hydron + NADH(2-) + oxalurate  (cytosol)
   Genes: GAP
   Rhea 15329

101. myo-Inositol:oxygen oxidoreductase (INOSTO), EC 1.13.99.1
   myo-inositol + dioxygen <-> D-glucopyranuronate + H2O + hydron  (cytosol)
   Genes: APNONMDG_00219
   Rhea 23696